Lipopolysaccharide biosynthesis in an organism or community that the file does not name
Subsystem of Escherichia_6 (cgj-tang/MAMBO_MCMC_run), a genome-scale metabolic model of an organism or community that the file does not name. It holds 18 reactions and 17 genes.
The model file names no subsystems; reactions are grouped by the subsystem or pathway that their identifiers have in BiGG, VMH, KEGG or MetaCyc, so a group may be only a fragment of its pathway.

- UDP-N-acetylglucosamine + HMA -> UDP-3-O-(beta-hydroxymyristoyl)-N-acetylglucosamine + ACP in the cytosol_0. 3 Hydroxytetradecanoly acyl carrier protein UDP N acetyl (EC 2.3.1.129), encoded by kb|g.3205.peg.2397.
- H2O + UDP-3-O-(beta-hydroxymyristoyl)-N-acetylglucosamine <-> Acetate + UDP-3-O-(beta-hydroxymyristoyl)-D-glucosamine in the cytosol_0. UDP-3-O-acetylglucosamine deacetylase (EC 3.5.1.108), encoded by kb|g.3205.peg.2212.
- UDP-3-O-(beta-hydroxymyristoyl)-D-glucosamine + HMA -> H+ + UDP-2,3-bis(3-hydroxytetradecanoyl)glucosamine + ACP in the cytosol_0. UDP-3-O-(3-hydroxymyristoyl)glucosamine acyltransferase (EC 2.3.1.191), encoded by kb|g.3205.peg.2832.
- UDP-2,3-bis(3-hydroxytetradecanoyl)glucosamine + Lipid X <-> UDP + Lipid A disaccharide in the cytosol_0. UDP-2,3-bis(3-hydroxytetradecanoyl)-beta-D-glucosamine:2,3-bis-(3- (EC 2.4.1.182), encoded by kb|g.3205.peg.2710.
- ATP + Lipid A disaccharide <-> ADP + Lipid IV(A) in the cytosol_0. ATP:2,3,2',3'-tetrakis(3-hydroxytetradecanoyl)-D-glucosaminyl-beta- (EC 2.7.1.130), encoded by kb|g.3205.peg.2799.
- CMP-KDO + Lipid IV(A) -> CMP + KDO-lipid IV(A) in the cytosol_0. 3-deoxy-D-manno-octulosonic acid transferase (EC 2.4.99.12), encoded by unknown gene.
- CMP-KDO + KDO-lipid IV(A) -> CMP + kdo2-lipid iva in the cytosol_0. 3-deoxy-D-manno-octulosonic acid transferase (EC 2.4.99.13), encoded by unknown gene.
- kdo2-lipid iva + Dodecanoyl-ACP -> Lauroyl-KDO2-lipid IV(A) + ACP in the cytosol_0. Endotoxin Synthesis (lauroyl transferase) (EC 2.3.1.-, 2.3.1.241), encoded by (kb|g.3205.peg.478) or (kb|g.3205.peg.2246).
- Lauroyl-KDO2-lipid IV(A) + Myristoyl-ACP -> kdo2-lipid a + ACP in the cytosol_0. Endotoxin Synthesis (myristoyl transferase) (EC 2.3.1.-), encoded by (kb|g.3205.peg.3068) or (kb|g.3205.peg.4090).
- H2O + UDP-2,3-bis(3-hydroxytetradecanoyl)glucosamine -> UMP + Lipid X in the cytosol_0. UDP-2,3-bis(3-hydroxytetradecanoyl)glucosamine diphosphatase (EC 3.6.1.54), encoded by unknown gene.
- H2O + Phosphoenolpyruvate + D-Arabinose5-phosphate -> Phosphate + H+ + 3-Deoxy-D-manno-octulosonate8-phosphate in the cytosol_0. 2-Dehydro-3-deoxy-D-octonate-8-phosphate (EC 2.5.1.55, 4.1.2.16), encoded by kb|g.3205.peg.4011.
- H2O + 3-Deoxy-D-manno-octulosonate8-phosphate -> Phosphate + H+ + KDO in the cytosol_0. 3-Deoxy-D-manno-octulosonate-8-phosphate 8-phosphohydrolase (EC 3.1.3.45), encoded by kb|g.3205.peg.1698.
- CTP + KDO -> PPi + CMP-KDO in the cytosol_0. CTP:3-deoxy-D-manno-octulosonate cytidylyltransferase (EC 2.7.7.38), encoded by kb|g.3205.peg.2938.
- Sedoheptulose7-phosphate <-> D-Glycero-D-manno-heptose7-phosphate in the cytosol_0. sedoheptulose 7-phosphate isomerase (EC 5.3.1.28), encoded by (kb|g.3205.peg.1687) or (kb|g.3205.peg.4843).
- ATP + D-Glycero-D-manno-heptose7-phosphate <-> ADP + D-Glycero-D-manno-heptose1-7-bisphosphate in the cytosol_0. D-glycero-D-manno-heptose 7-phosphate kinase (EC 2.7.1.167), encoded by kb|g.3205.peg.3771.
- H2O + D-Glycero-D-manno-heptose1-7-bisphosphate -> Phosphate + H+ + D-Glycero-D-manno-heptose1-phosphate in the cytosol_0. D-glycero-D-manno-heptose 1,7-bisphosphate phosphatase (EC 3.1.3.82), encoded by kb|g.3205.peg.2310.
- ATP + D-Glycero-D-manno-heptose1-phosphate <-> PPi + ADP-D-glycero-D-manno-heptose in the cytosol_0. D-glycero-D-manno-hepose 1-phosphate adenyltransferase (EC 2.7.7.70), encoded by kb|g.3205.peg.3771.
- ADP-D-glycero-D-manno-heptose <-> ADP-L-glycero-D-manno-heptose in the cytosol_0. ADP-D-glycero-D-manno-heptose 6-epimerase (EC 5.1.3.20), encoded by kb|g.3205.peg.400.